backdoor pathway of androgen biosynthesis in an organism or community that the file does not name
Subsystem of filtered-Reactions.tbl (DriesClose/Validation-PaRMMoSaHN), a genome-scale metabolic model of an organism or community that the file does not name. It holds 14 reactions and 5 genes.

1. Testosterone:NADP+ 17-oxidoreductase (rxn01338_c0), EC 1.1.1.64
   NADP + Testosterone <=> H+ + NADPH + Androstenedione  (cytosol)
   Genes: KDHFCO_01455 or KDHFCO_01865 or KDHFCO_06540 or KDHFCO_10675

2. 5alpha-pregnane-3,20-dione:NADP+ 5-oxidoreductase (rxn01583_c0), EC 1.3.1.22, 1.3.1.4, 1.3.1.30
   H+ + NADPH + Progesterone => NADP + 5alpha-Pregnane-3,20-dione  (cytosol)
   Genes: KDHFCO_06800

3. 3alpha-hydroxy-5alpha-pregnan-20-one:NADP+ 3-oxidoreductase(A-specific) (rxn14124_c0), EC 1.1.1.213
   H+ + NADPH + 5alpha-Pregnane-3,20-dione <=> NADP + 3-alpha-OH DHP  (cytosol)
   Genes: KDHFCO_01455

4. Androsterone:NAD+ oxidoreductase (rxn01793_c0), EC 1.1.1.213
   NAD + Androsterone <=> H+ + NADH + Androstanedione  (cytosol)
   Genes: KDHFCO_01455

5. Androsterone:NADP+ oxidoreductase (rxn01794_c0), EC 1.1.1.213
   NADP + Androsterone <=> H+ + NADPH + Androstanedione  (cytosol)
   Genes: KDHFCO_01455

6. 5alpha-cholestan-3-one:NADP+ delta4-oxidoreductase (rxn01901_c0), EC 1.3.1.22, 1.3.1.4, 1.3.1.30
   H+ + NADPH + Cholestenone => NADP + 5alpha-Cholestan-3-one  (cytosol)
   Genes: KDHFCO_06800

7. 4,5alpha-dihydrocortisone:NADP+ delta4-oxidoreductase (rxn02069_c0), EC 1.3.1.22, 1.3.1.4, 1.3.1.30
   H+ + NADPH + Cortisone => NADP + 4,5alpha-Dihydrocortisone  (cytosol)
   Genes: KDHFCO_06800

8. 3alpha,7alpha-Dihydroxy-5beta-cholestane:NAD+ oxidoreductase (B-specific) (rxn03292_c0), EC 1.1.1.213
   NAD + 5beta-Cholestane-3alpha,7alpha-diol <=> H+ + NADH + 7alpha-Hydroxy-5beta-cholestan-3-one  (cytosol)
   Genes: KDHFCO_01455

9. 3alpha,7alpha-Dihydroxy-5beta-cholestane:NADP+ oxidoreductase (B-specific) (rxn03293_c0), EC 1.1.1.213
   NADP + 5beta-Cholestane-3alpha,7alpha-diol <=> H+ + NADPH + 7alpha-Hydroxy-5beta-cholestan-3-one  (cytosol)
   Genes: KDHFCO_01455

10. 3alpha,7alpha,12alpha-Trihydroxy-5beta-cholestane:NAD+ oxidoreductase (B-specific) (rxn03295_c0), EC 1.1.1.213
   NAD + 3alpha,7alpha,12alpha-Trihydroxycoprostane <=> H+ + NADH + 7alpha,12alpha-Dihydroxy-5beta-cholestan-3-one  (cytosol)
   Genes: KDHFCO_01455

11. 3alpha,7alpha,12alpha-Trihydroxy-5beta-cholestane:NADP+ oxidoreductase (B-specific) (rxn03296_c0), EC 1.1.1.213
   NADP + 3alpha,7alpha,12alpha-Trihydroxycoprostane <=> H+ + NADPH + 7alpha,12alpha-Dihydroxy-5beta-cholestan-3-one  (cytosol)
   Genes: KDHFCO_01455

12. 5alpha-Dihydrodeoxycorticosterone:NADP+ 5-oxidoreductase (rxn14322_c0), EC 1.3.1.22, 1.3.1.4, 1.3.1.30
   H+ + NADPH + DOC => NADP + Allopregnane-21-ol-3,20-dione  (cytosol)
   Genes: KDHFCO_06800

13. 3alpha,21-dihydroxy-5alpha-pregnan-20-one:NADP+ 3-oxidoreductase(A-specific) (rxn14176_c0), EC 1.1.1.213
   H+ + NADPH + Allopregnane-21-ol-3,20-dione <=> NADP + 5-alpha-THDOC  (cytosol)
   Genes: KDHFCO_01455

14. 5alpha-pregnane-3alpha,20alpha-diol:NADP+ oxidoreductase(A-specific) (rxn14375_c0), EC 1.1.1.213
   H+ + NADPH + Allopregnan-20alpha-ol-3-one <=> NADP + Allopregnane-3alpha,20alpha-diol  (cytosol)
   Genes: KDHFCO_01455

Genes: KDHFCO_01455, KDHFCO_01865, KDHFCO_06540, KDHFCO_10675, KDHFCO_06800